# Folate biosynthesis - Dolichospermum sp. DL01
KEGG pathway doc00790
Organism: Dolichospermum sp. DL01 (Prokaryotes > Bacteria > Cyanobacteriota > Dolichospermum)
The steps and any description are KEGG's general ones. This genome's genes are matched to them by orthology.
Only part of this genome's gene assignments is listed here.
Class: Metabolism > Metabolism of cofactors and vitamins

PreQ1 biosynthesis, GTP => 7-Aminomethyl-7-deazaguanine (module M00988, complete in this genome)
Step 1: GTP => Formamidopyrimidine nucleoside triphosphate. GTP + H2O <=> Formamidopyrimidine nucleoside triphosphate (R00428, EC 3.5.4.16). Catalysed by GTP cyclohydrolase IA: folE (HEQ26_04615), folE (HEQ26_12580).
Step 2: Formamidopyrimidine nucleoside triphosphate => 2,5-Diaminopyrimidine nucleoside triphosphate. Formamidopyrimidine nucleoside triphosphate + H2O <=> 2,5-Diaminopyrimidine nucleoside triphosphate + Formate (R05046, EC 3.5.4.16). Catalysed by GTP cyclohydrolase IA: folE.
Step 3: 2,5-Diaminopyrimidine nucleoside triphosphate <=> 2,5-Diamino-6-(5'-triphosphoryl-3',4'-trihydroxy-2'-oxopentyl)-amino-4-oxopyrimidine (R05048, EC 3.5.4.16). Catalysed by GTP cyclohydrolase IA: folE.
Step 4: 2,5-Diamino-6-(5'-triphosphoryl-3',4'-trihydroxy-2'-oxopentyl)-amino-4-oxopyrimidine => 7,8-Dihydroneopterin 3'-triphosphate. 7,8-Dihydroneopterin 3'-triphosphate + H2O <=> 2,5-Diamino-6-(5'-triphosphoryl-3',4'-trihydroxy-2'-oxopentyl)-amino-4-oxopyrimidine (R04639, EC 3.5.4.16). Catalysed by GTP cyclohydrolase IA: folE.
Step 5: 7,8-Dihydroneopterin 3'-triphosphate => 6-Carboxy-5,6,7,8-tetrahydropterin. 7,8-Dihydroneopterin 3'-triphosphate + H2O <=> 6-Carboxy-5,6,7,8-tetrahydropterin + Acetaldehyde + Triphosphate (R09959, EC 4.1.2.50). Catalysed by 6-pyruvoyltetrahydropterin/6-carboxytetrahydropterin synthase: queD (HEQ26_04875).
Step 6: 6-Carboxy-5,6,7,8-tetrahydropterin => 7-Carboxy-7-carbaguanine. Reaction R10002.
Step 7: 7-Carboxy-7-carbaguanine => 7-Cyano-7-carbaguanine. 2 ATP + Ammonia + 7-Carboxy-7-carbaguanine <=> 2 AMP + 2 Diphosphate + 7-Cyano-7-carbaguanine (R09978, EC 6.3.4.20). Catalysed by 7-cyano-7-deazaguanine synthase: queC (HEQ26_02395).
Step 8: 7-Cyano-7-carbaguanine => 7-Aminomethyl-7-carbaguanine. 7-Aminomethyl-7-carbaguanine + 2 NADP+ <=> 7-Cyano-7-carbaguanine + 2 NADPH + 2 H+ (R07605, EC 1.7.1.13). Catalysed by 7-cyano-7-deazaguanine reductase: queF (HEQ26_03745).

Tetrahydrofolate biosynthesis, GTP => THF (module M00126, partly present)
Step 1: GTP => Formamidopyrimidine nucleoside triphosphate. Reaction R00428 (folE), as in step 1 of module M00988.
Step 2: Formamidopyrimidine nucleoside triphosphate => 2,5-Diaminopyrimidine nucleoside triphosphate. Reaction R05046 (folE), as in step 2 of module M00988.
Step 3: 2,5-Diaminopyrimidine nucleoside triphosphate => 2,5-Diamino-6-(5'-triphosphoryl-3',4'-trihydroxy-2'-oxopentyl)-amino-4-oxopyrimidine. Reaction R05048 (folE), as in step 3 of module M00988.
Step 4: 2,5-Diamino-6-(5'-triphosphoryl-3',4'-trihydroxy-2'-oxopentyl)-amino-4-oxopyrimidine => 7,8-Dihydroneopterin 3'-triphosphate. Reaction R04639 (folE), as in step 4 of module M00988.
Step 5: 7,8-Dihydroneopterin 3'-triphosphate => Dihydroneopterin phosphate. Reaction R04638.
Step 6: Dihydroneopterin phosphate => 7,8-Dihydroneopterin. Reaction R04621.
* Alternative to steps 5-6: 7,8-Dihydroneopterin 3'-triphosphate => 7,8-Dihydroneopterin. 7,8-Dihydroneopterin 3'-triphosphate + 3 H2O <=> 7,8-Dihydroneopterin + 3 Orthophosphate (R04620, EC 3.1.3.1). Catalysed by alkaline phosphatase: HEQ26_07570.
Step 7: 7,8-Dihydroneopterin => 6-(Hydroxymethyl)-7,8-dihydropterin. 7,8-Dihydroneopterin <=> Glycolaldehyde + 6-(Hydroxymethyl)-7,8-dihydropterin (R03504, EC 4.1.2.25). Catalysed by 7,8-dihydroneopterin aldolase/epimerase/oxygenase: folB (HEQ26_07745).
Step 8: 6-(Hydroxymethyl)-7,8-dihydropterin => 6-Hydroxymethyl-7,8-dihydropterin diphosphate. ATP + 6-(Hydroxymethyl)-7,8-dihydropterin <=> AMP + 6-Hydroxymethyl-7,8-dihydropterin diphosphate (R03503, EC 2.7.6.3). Catalysed by 2-amino-4-hydroxy-6-hydroxymethyldihydropteridine diphosphokinase: folK (HEQ26_17125).
Step 9: From the product of step 7: 6-(Hydroxymethyl)-7,8-dihydropterin => Dihydropteroate. 6-(Hydroxymethyl)-7,8-dihydropterin + 4-Aminobenzoate <=> Dihydropteroate + H2O (R03066, EC 2.5.1.15). Catalysed by dihydropteroate synthase: folP (HEQ26_21285).
Step 10: From the product of step 8: 6-Hydroxymethyl-7,8-dihydropterin diphosphate => Dihydropteroate. 6-Hydroxymethyl-7,8-dihydropterin diphosphate + 4-Aminobenzoate <=> Diphosphate + Dihydropteroate (R03067, EC 2.5.1.15). Catalysed by dihydropteroate synthase: folP.
Step 11: Dihydropteroate => Dihydrofolate. Reaction R02237.
Step 12: Dihydrofolate <=> Tetrahydrofolate. Reaction R00936 or R00939.

Further reactions
* GTP => 2,5-Diamino-6-(5-phospho-D-ribosylamino)pyrimidin-4(3H)-one. GTP + 4 H2O <=> Formate + 2,5-Diamino-6-(5-phospho-D-ribosylamino)pyrimidin-4(3H)-one + 2 Orthophosphate (R00425, EC 3.5.4.25). Catalysed by 3,4-dihydroxy 2-butanone 4-phosphate synthase / GTP cyclohydrolase II: ribA (HEQ26_01300).
* 7,8-Dihydroneopterin 3'-triphosphate => 6-Pyruvoyltetrahydropterin. 7,8-Dihydroneopterin 3'-triphosphate <=> 6-Pyruvoyltetrahydropterin + Triphosphate (R04286, EC 4.2.3.12). Catalysed by 6-pyruvoyltetrahydropterin/6-carboxytetrahydropterin synthase: queD.
* GTP => (8S)-3',8-Cyclo-7,8-dihydroguanosine 5'-triphosphate. GTP + S-Adenosyl-L-methionine + Reduced acceptor <=> (8S)-3',8-Cyclo-7,8-dihydroguanosine 5'-triphosphate + 5'-Deoxyadenosine + L-Methionine + Acceptor (R09394, EC 4.1.99.22). Catalysed by GTP 3',8-cyclase: moaA (HEQ26_08655).
* (8S)-3',8-Cyclo-7,8-dihydroguanosine 5'-triphosphate => Precursor Z. (8S)-3',8-Cyclo-7,8-dihydroguanosine 5'-triphosphate + H2O <=> Precursor Z + Diphosphate (R11372, EC 4.6.1.17). Catalysed by cyclic pyranopterin monophosphate synthase: moaC (HEQ26_08000).
* 7,8-Dihydroneopterin => 7,8-Dihydroxanthopterin. 7,8-Dihydroneopterin + Oxygen <=> 7,8-Dihydroxanthopterin + Formate + Glycolaldehyde (R11037, EC 1.13.11.81). Catalysed by 7,8-dihydroneopterin aldolase/epimerase/oxygenase: folB.
* 7,8-Dihydroneopterin <=> 7,8-Dihydromonapterin (R11073, EC 5.1.99.8). Catalysed by 7,8-dihydroneopterin aldolase/epimerase/oxygenase: folB.
* 4a-Hydroxytetrahydrobiopterin => Dihydrobiopterin. 4a-Hydroxytetrahydrobiopterin <=> Dihydrobiopterin + H2O (R04734, EC 4.2.1.96). Catalysed by 4a-hydroxytetrahydrobiopterin dehydratase: HEQ26_04585.
* Chorismate => 4-Amino-4-deoxychorismate. Chorismate + L-Glutamine <=> 4-Amino-4-deoxychorismate + L-Glutamate (R01716, EC 2.6.1.85). Catalysed by para-aminobenzoate synthetase: pabB (HEQ26_21325).

Modules complete in this genome
* PreQ1 biosynthesis, GTP => 7-Aminomethyl-7-deazaguanine (M00988)
